De Novo Triacylglycerol Biosynthesis TG(22:1(13Z)/20:0/18:2(9Z,12Z)) (SMP0023457, PW024332)

Organism: Homo sapiens
Category: Metabolic

Description
A triglyceride (TG, triacylglycerol, TAG, or triacylglyceride) is an ester derived from glycerol and three fatty acids. Triglycerides are the main constituents of body fat in humans and other animals, as well as vegetable fat. They are also present in the blood to enable the bidirectional transference of adipose fat and blood glucose from the liver, and are a major component of human skin oils. (Wikipedia) De novo biosynthesis of triglycerides is also known as the phosphatidic acid pathway, and it is mainly associated with the liver and adipose tissue. All membrane-localized enzymes are coloured dark green in the image. First, dihydroxyacetone phosphate (or glycerone phosphate) from glycolysis is used by the cytosolic enzyme glycerol-3-phosphate dehydrogenase [NAD(+)] to synthesize sn-glycerol 3-phosphate. Second, the mitochondrial outer membrane enzyme glycerol-3-phosphate acyltransferase esterifies an acyl-group to the sn-1 position of sn-glycerol 3-phosphate to form 1-acyl-sn-glycerol 3-phosphate (lysophosphatidic acid or LPA). The next three steps are localized to the endoplasmic reticulum membrane. The enzyme 1-acyl-sn-glycerol-3-phosphate acyltransferase converts LPA into phosphatidic acid (1,2-diacyl-sn-glycerol 3-phosphate) by esterifying an acyl-group to the sn-2 position of the glycerol backbone. Next, magnesium-dependent phosphatidate phosphatase catalyzes the conversion of phosphatidic acid into diacylglycerol. Last, the enzyme diacylglycerol O-acyltransferase synthesizes triacylglycerol from diacylglycerol and a fatty acyl-CoA.

Reactions and transport
1. NADH + Dihydroxyacetone phosphate + Hydrogen Ion => NAD + Glycerol 3-phosphate; enzyme: Glycerol-3-phosphate dehydrogenase [NAD(+)], cytoplasmic (GPD1)
2. Glycerol 3-phosphate + Erucoyl-CoA => Coenzyme A + LPA(22:1(13Z)/0:0); enzyme: Glycerol-3-phosphate acyltransferase 1, mitochondrial (GPAM)
3. Eicosanoyl-CoA + LPA(22:1(13Z)/0:0) => Coenzyme A + PA(22:1(13Z)/20:0); enzyme: 1-acyl-sn-glycerol-3-phosphate acyltransferase alpha (AGPAT1)
4. Water + PA(22:1(13Z)/20:0) => DG(22:1(13Z)/20:0/0:0) + Phosphate; enzyme: Phosphatidate phosphatase LPIN1 (LPIN1)
5. Linoleoyl-CoA + DG(22:1(13Z)/20:0/0:0) => Coenzyme A + TG(22:1(13Z)/20:0/18:2(9Z,12Z)); enzyme: Diacylglycerol O-acyltransferase 1 (DGAT1)

Linked pathways
Glycolysis via Dihydroxyacetone phosphate

Proteins
Glycerol-3-phosphate acyltransferase 1, mitochondrial (GPAM, Q9HCL2); Glycerol-3-phosphate dehydrogenase [NAD(+)], cytoplasmic (GPD1, P21695); 1-acyl-sn-glycerol-3-phosphate acyltransferase alpha (AGPAT1, Q99943); Diacylglycerol O-acyltransferase 1 (DGAT1, O75907); Phosphatidate phosphatase LPIN1 (LPIN1, Q14693)

Metabolites
Coenzyme A; DG(22:1(13Z)/20:0/0:0); Dihydroxyacetone phosphate; Eicosanoyl-CoA; Erucoyl-CoA; Glycerol 3-phosphate; Hydrogen Ion; LPA(22:1(13Z)/0:0); Linoleoyl-CoA; NAD; NADH; PA(22:1(13Z)/20:0); Phosphate; TG(22:1(13Z)/20:0/18:2(9Z,12Z)); Water

References
PMID 18238778, PMID 21873652, PMID 16214399, PMID 8944226, PMID 24549054, PMID 7772607, PMID 14702039, PMID 17974005